AGORA2 Ruminococcus obeum A2 162: Starch and sucrose metabolism
Organism: Ruminococcus obeum A2 162
20 reactions and 16 genes.

reaction | equation | compartment | EC | gene rule | PMID
BGLA: 1,4-beta-D-Glucan glucohydrolase | cellobiose + H2O -> 2 D-glucose | cytosol | 3.2.1.21 | 657314.3.peg.1492 or (657314.3.peg.1844 and 657314.3.peg.1845) or 657314.3.peg.503 or 657314.3.peg.891 | -
MADGBG: beta-glucosidase (methyl-alpha-D-glucoside) | H2O + alpha-Methyl-D-glucoside <-> D-glucose + methanol | cytosol | 3.2.1.21 | 657314.3.peg.1492 or (657314.3.peg.1844 and 657314.3.peg.1845) or 657314.3.peg.503 or 657314.3.peg.891 | -
MBDGBG: beta-glucosidase | H2O + beta-Methylglucoside <-> D-glucose + methanol | cytosol | 3.2.1.21 | 657314.3.peg.1492 or (657314.3.peg.1844 and 657314.3.peg.1845) or 657314.3.peg.503 or 657314.3.peg.891 | -
DEXTRINASE: Maltodextrin glucosidase (dextrin) | Dextrin + 5 H2O -> 6 D-glucose | cytosol | 3.2.1.20 | 657314.3.peg.1214 | -
FFSD: beta-fructofuranosidase | H2O + Sucrose 6-phosphate -> D-Fructose + D-Glucose 6-phosphate | cytosol | 3.2.1.26 | 657314.3.peg.1673 | -
ISOMALT: Isomaltose 6-alpha-D-glucanohydrolase | H2O + Isomaltose, Brachiose -> 2 D-glucose | cytosol | 3.2.1.10 | 657314.3.peg.1214 | -
AMALT1: Amylomaltase (maltotriose) | Maltose + maltotriose -> D-glucose + Maltotetraose | cytosol | 2.4.1.25 | 657314.3.peg.1427 or 657314.3.peg.3333 | -
AMALT2: Amylomaltase (maltotetraose) | Maltose + Maltotetraose -> D-glucose + maltopentaose | cytosol | 2.4.1.25 | 657314.3.peg.1427 or 657314.3.peg.3333 | -
AMALT3: Amylomaltase (maltopentaose) | Maltose + maltopentaose -> D-glucose + Maltohexaose | cytosol | 2.4.1.25 | 657314.3.peg.1427 or 657314.3.peg.3333 | -
AMALT4: Amylomaltase (maltohexaose) | Maltose + Maltohexaose -> D-glucose + maltoheptaose | cytosol | 2.4.1.25 | 657314.3.peg.1427 or 657314.3.peg.3333 | -
MLTG5: Maltodextrin glucosidase (maltoheptaose) | H2O + maltoheptaose -> D-glucose + Maltohexaose | cytosol | 3.2.1.1 | 657314.3.peg.1214 | -
MLTG4: Maltodextrin glucosidase (maltohexaose) | H2O + Maltohexaose -> D-glucose + maltopentaose | cytosol | 3.2.1.1 | 657314.3.peg.1214 | -
MLTG3: Maltodextrin glucosidase (maltopentaose) | H2O + maltopentaose -> D-glucose + Maltotetraose | cytosol | 3.2.1.1 | 657314.3.peg.1214 | -
MLTG2: Maltodextrin glucosidase (maltotetraose) | H2O + Maltotetraose -> D-glucose + maltotriose | cytosol | 3.2.1.1 | 657314.3.peg.1214 | -
MLTG1: Maltodextrin Glucosidase (Maltotriose) | H2O + maltotriose -> D-glucose + Maltose | cytosol | 3.2.1.20 | 657314.3.peg.1214 | -
MALT: Alpha-Glucosidase | H2O + Maltose -> 2 D-glucose | cytosol | 3.2.1.20 | 657314.3.peg.1214 and 657314.3.peg.1215 | -
MALTATr: maltose O-acetyltransferase | Acetyl-CoA + Maltose <-> Acetyl-maltose + CoA | cytosol | 2.3.1.79 | 657314.3.peg.1016 or 657314.3.peg.806 | -
G1PCT: Glucose-1-phosphate cytidylyltransferase (EC 2.7.7.33) | CTP + D-Glucose 1-phosphate + H+ <-> CDPglucose + Diphosphate | cytosol | 2.7.7.33 | 657314.3.peg.1355 | -
GLCP3: Glycogen phosphorylase | Glycogen + H+ + phosphate <-> D-Glucose 1-phosphate + glycogen(n-1) | cytosol | 2.4.1.1 | 657314.3.peg.1069 or 657314.3.peg.2092 | -
GLCS3: Glycogen synthase ADPGlc | ADP alpha-D-glucoside(2-) + glycogen(n-1) <-> ADP + Glycogen | cytosol | 2.4.1.21 | 657314.3.peg.461 | -